trans, trans-farnesyl diphosphate biosynthesis in Lactobacillus ultunensis DSM 16047
Subsystem of Generated by homology with MetaCyc database (JunGeng/Microbiota-D3), a genome-scale metabolic model of Lactobacillus ultunensis DSM 16047. It holds 3 reactions and 2 genes.

reaction | equation | compartment | EC | gene rule | PMID
IPPISOM-RXN: isopentenyl-diphosphate Delta-isomerase;isopentenyl-diphosphate delta-isomerase;isopentenyl diphosphate isomerase;isopentenyl pyrophosphate isomerase;IPP isomerase | isopentenyl diphosphate <-> dimethylallyl diphosphate | system | 5.3.3.2 | WP_040529693.1 | -
GPPSYN-RXN: geranyl pyrophosphate synthase;dimethylallyltransferase;geranylpyrophosphate synthase;geranyl diphosphate synthase;dimethylallyltranstransferase | dimethylallyl diphosphate + isopentenyl diphosphate -> geranyl diphosphate + diphosphate | system | 2.5.1.1 | WP_007125352.1 | -
FPPSYN-RXN: farnesyl diphosphate synthase;omega,E,E-farnesyl diphosphate synthase;farnesyl pyrophosphate synthase | isopentenyl diphosphate + geranyl diphosphate -> (2E,6E)-farnesyl diphosphate + diphosphate | system | 2.5.1.10 | WP_007125352.1 | -

Genes: WP_040529693.1, WP_007125352.1